Lactobacillus pantheris DSM 15945 = JCM 12539 = NBRC 106106 (Tjmoutinho/Lactobacillus): genome-scale metabolic model of Lacticaseibacillus pantheris DSM 15945 = JCM 12539 = NBRC 106106
File 1423783.3.xml in the GitHub repository Tjmoutinho/Lactobacillus.

The model has 990 reactions, 1055 metabolites and 651 genes. Metabolites by compartment: cytosol 963, extracellular 92.
The model file names no subsystems; reactions are grouped by the subsystem or pathway that their identifiers have in BiGG, VMH, KEGG or MetaCyc, so a group may be only a fragment of its pathway.

Subsystems (reactions, genes):
- Reactions with no subsystem: 281, 259
- Transport: 93, 104
- Exchange and demand reactions: 93, 0
- Purine metabolism: 43, 45
- Pyrimidine metabolism: 40, 50
- Glycine, serine and threonine metabolism: 19, 29
- Fatty acid biosynthesis: 19, 6
- Glycolysis / Gluconeogenesis: 18, 45
- Porphyrin and chlorophyll metabolism: 17, 5
- Amino sugar and nucleotide sugar metabolism: 15, 19
- Pentose phosphate pathway: 15, 18
- Cysteine and methionine metabolism: 14, 18
- Arginine and proline metabolism: 13, 13
- Galactose metabolism: 12, 21
- Alanine, aspartate and glutamate metabolism: 11, 14
- One carbon pool by folate: 11, 9
- Pantothenate and CoA biosynthesis: 10, 7
- Terpenoid backbone biosynthesis: 10, 16
- Nicotinate and nicotinamide metabolism: 10, 13
- Starch and sucrose metabolism: 9, 10
- Glycerophospholipid metabolism: 9, 9
- Fructose and mannose metabolism: 8, 13
- Histidine metabolism: 8, 9
- Peptidoglycan biosynthesis: 7, 9
- Vitamin B6 metabolism: 7, 7
- Pyruvate metabolism: 7, 16
- Pentose and glucuronate interconversions: 7, 16
- Naphthalene degradation: 7, 6
- Ubiquinone and other terpenoid-quinone biosynthesis: 7, 2
- Propanoate metabolism: 6, 11
- Lysine biosynthesis: 6, 5
- Fatty acid elongation: 6, 1
- Anthocyanin biosynthesis: 6, 1
- Folate biosynthesis: 6, 2
- Phenylalanine, tyrosine and tryptophan biosynthesis: 5, 6
- Glyoxylate and dicarboxylate metabolism: 5, 5
- Thiamine metabolism: 5, 5
- Methane metabolism: 4, 6
- Primary bile acid biosynthesis: 4, 1
- Atrazine degradation: 4, 3
- Retinol metabolism: 4, 7
- Valine, leucine and isoleucine degradation: 4, 3
- Glutathione metabolism: 4, 4
- Streptomycin biosynthesis: 3, 3
- Geraniol degradation: 3, 1
- Carbon fixation in photosynthetic organisms: 3, 5
- Drug metabolism - cytochrome P450: 3, 5
- D-Glutamine and D-glutamate metabolism: 3, 2
- Limonene and pinene degradation: 2, 1
- glycerol-3-phosphate to cytochrome bo oxidase electron transfer: 2, 1
- beta-Alanine metabolism: 2, 2
- Phosphonate and phosphinate metabolism: 2, 3
- Ascorbate and aldarate metabolism: 2, 2
- Taurine and hypotaurine metabolism: 2, 4
- Fatty Acid Degradation: 2, 6
- Steroid biosynthesis: 2, 1
- Lysine degradation: 2, 1
- Riboflavin metabolism: 2, 1
- Arachidonic acid metabolism: 2, 1
- Ether lipid metabolism: 2, 3
- superpathway of chorismate metabolism: 2, 1
- Polycyclic aromatic hydrocarbon degradation: 2, 1
- Chloroalkane and chloroalkene degradation: 2, 5
- Butanoate metabolism: 2, 3
- Tryptophan metabolism: 2, 1
- D-Alanine metabolism: 2, 2
- Carotenoid biosynthesis: 2, 2
- Glycerolipid metabolism: 2, 6
- Benzoate degradation: 2, 1
- long-chain fatty acid activation: 2, 2
- Drug metabolism - other enzymes: 2, 3
- Tyrosine metabolism: 2, 7
- glycine betaine biosynthesis IV (from glycine): 2, 0
- S-adenosyl-L-methionine cycle I: 1, 1
- homospermidine biosynthesis: 1, 1
- (aminomethyl)phosphonate degradation: 1, 3
- Tropane, piperidine and pyridine alkaloid biosynthesis: 1, 1
- Phenylalanine metabolism: 1, 2
- fructan biosynthesis: 1, 5
- glycerol degradation I: 1, 4
- citrate lyase activation: 1, 1
- Sphingolipid metabolism: 1, 2
- Inositol phosphate metabolism: 1, 2
- Clavulanic acid biosynthesis: 1, 2
- Synthesis and degradation of ketone bodies: 1, 1
- Flavone and flavonol biosynthesis: 1, 1
- rubber biosynthesis: 1, 3
- Nitrogen metabolism: 1, 1
- sophoraflavanone G biosynthesis: 1, 2
- glycerol degradation V: 1, 5
- heterolactic fermentation: 1, 1
- ATP biosynthesis: 1, 7
- Citrate cycle (TCA cycle): 1, 1
- Lipopolysaccharide biosynthesis: 1, 1
- superpathway of methylglyoxal degradation: 1, 2
- dibenzothiophene desulfurization: 1, 2
- Cyanoamino acid metabolism: 1, 2
- Metabolism of xenobiotics by cytochrome P450: 1, 5
- Glycosphingolipid biosynthesis - ganglio series: 1, 1
- L-methionine salvage from L-homocysteine: 1, 2
- L-lysine biosynthesis V: 1, 1
- C5-Branched dibasic acid metabolism: 1, 3
- sedoheptulose bisphosphate bypass: 1, 2
- pentose phosphate pathway (oxidative branch) I: 1, 2
- superpathway of pentose and pentitol degradation: 1, 1
- poly(ribitol phosphate) wall teichoic acid biosynthesis I (B. subtilis): 1, 0
- L-leucine degradation I: 1, 0
- enterobacterial common antigen biosynthesis: 1, 0
- L-isoleucine degradation I: 1, 0

Biomass reaction GramPositiveBiomass auto biomass: 41.2914 ATP + 0.00793966 NAD + 0.00793966 NADP + 0.00793966 CoA + 0.00793966 FAD + 0.00793966 Pyridoxal phosphate + 0.00793966 S-Adenosyl-L-methionine + 0.261005 L-Glutamate + 0.00793966 Heme + 0.00793966 Mn2+ + 0.409331 Glycine + 0.00793966 Zn2+ + 0.267561 L-Alanine + 0.0424026 GTP + 0.323695 L-Lysine + 0.148326 L-Aspartate + 0.00793966 GSH + 0.00793966 Sulfate + 0.193398 L-Arginine + 0.0261242 CTP + 0.261005 L-Glutamine + 0.216753 L-Serine + 0.00793966 TPP + 0.00793966 Cu2+ + 0.113498 L-Methionine + 0.0282247 UTP + 0.00793966 Ca2+ + 0.0544956 L-Tryptophan + 0.176189 L-Phenylalanine + 41.257 H+ + 0.11104 L-Tyrosine + 0.056954 L-Cysteine + 0.00793966 Tetrahydrofolate + 0.00793966 Cl- + 0.34746 L-Leucine + 0.0126731 dATP + 0.00793966 Putrescine + 0.0819482 L-Histidine + 0.161028 L-Proline + 0.148326 L-Asparagine + 0.00793966 Co2+ + 0.307716 L-Valine + 0.186842 L-Threonine + 0.00793966 Calomide + 0.00793966 10-Formyltetrahydrofolate + 0.00793966 K+ + 0.00793966 Riboflavin + 0.0141995 dGTP + 0.00793966 Mg + 0.00793966 Spermidine + 0.270429 L-Isoleucine + 0.00793966 5-Methyltetrahydrofolate + 0.0141995 dCTP + 0.0126731 TTP + 0.00793966 Siroheme + 0.00180606 Bactoprenyl diphosphate + 0.00793966 Fe2+ + 0.00793966 fe3 + 0.00180606 tcam + 0.00793966 ACP + 0.00793966 2-Demethylmenaquinone 8 + 0.00793966 Menaquinone 8 + 0.00858713 phosphatidylethanolamine dioctadecanoyl + 0.00858713 Phosphatidylglycerol dioctadecanoyl + 0.00793966 Ubiquinone-8 + 0.00180606 Peptidoglycan polymer (n subunits) + 0.00180606 glycerol teichoic acid (n=45), linked, unsubstituted + 0.00180606 glycerol teichoic acid (n=45), linked, D-ala substituted + 0.00180606 glycerol teichoic acid (n=45), linked, glucose substituted + 0.00858713 Diisoheptadecanoylphosphatidylethanolamine + 0.00858713 Dianteisoheptadecanoylphosphatidylethanolamine + 0.00858713 Diisoheptadecanoylphosphatidylglycerol + 0.00858713 Dianteisoheptadecanoylphosphatidylglycerol + 0.00180606 Stearoyllipoteichoic acid (n=24), linked, unsubstituted + 0.00180606 Isoheptadecanoyllipoteichoic acid (n=24), linked, unsubstituted + 0.00180606 Anteisoheptadecanoyllipoteichoic acid (n=24), linked, unsubstituted + 0.00180606 Stearoyllipoteichoic acid (n=24), linked, glucose substituted + 0.00180606 Isoheptadecanoyllipoteichoic acid (n=24), linked, glucose substituted + 0.00180606 Anteisoheptadecanoyllipoteichoic acid (n=24), linked, glucose substituted + 0.00180606 Stearoyllipoteichoic acid (n=24), linked, N-acetyl-D-glucosamine + 0.00180606 Isoheptadecanoyllipoteichoic acid (n=24), linked, N-acetyl-D-glucosamine + 0.00180606 Anteisoheptadecanoyllipoteichoic acid (n=24), linked, N-acetyl-D-glucosamine + 0.00180606 Stearoyllipoteichoic acid (n=24), linked, D-alanine substituted + 0.00180606 Isoheptadecanoyllipoteichoic acid (n=24), linked, D-alanine substituted + 0.00180606 Anteisoheptadecanoyllipoteichoic acid (n=24), linked, D-alanine substituted + 0.00858713 Stearoylcardiolipin (B. subtilis) + 0.00858713 Isoheptadecanoylcardiolipin (B. subtilis) + 0.00858713 Anteisoheptadecanoylcardiolipin (B. subtilis) + Protein biosynthesis + DNA replication + RNA transcription => 45.354 H2O + 41.257 ADP + 41.2491 Phosphate + 0.184891 PPi + 0.00793966 Dimethylbenzimidazole + 0.00793966 Cobinamide + Biomass + 0.00793966 apo-ACP + 0.00722423 Peptidoglycan polymer (n-1 subunits)